tarmodooiiiuuu (hongzhonglu/AlphaGEM): Arginine biosynthesis
Organism: Saccharomyces cerevisiae S288C
9 reactions and 8 genes.

reaction | equation | compartment | EC | gene rule | PMID
r_0761: N-acteylglutamate synthase | acetyl-CoA + L-glutamate <-> CoA + H+ + N-acetyl-L-glutamate | mitochondrion | 2.3.1.1, 2.3.1.35 | O94330 or O94346 | -
r_0115: acetylglutamate kinase | ATP + N-acetyl-L-glutamate -> ADP + N-acetyl-L-gamma-glutamyl phosphate | mitochondrion | 1.2.1.38, 2.7.2.8 | P31318 | -
r_0759: N-acetyl-g-glutamyl-phosphate reductase | H+ + N-acetyl-L-gamma-glutamyl phosphate + NADPH -> 2-acetamido-5-oxopentanoate + NADP(+) + phosphate | mitochondrion | 1.2.1.38, 2.7.2.8 | P31318 | -
r_0118: acteylornithine transaminase | 2-acetamido-5-oxopentanoate + L-glutamate -> 2-oxoglutarate + N(2)-acetyl-L-ornithine | mitochondrion | 2.6.1.11 | O74548 | -
r_0818: ornithine transacetylase | L-glutamate + N(2)-acetyl-L-ornithine -> N-acetyl-L-glutamate + ornithine | mitochondrion | 2.3.1.1, 2.3.1.35 | O94346 | -
r_0206: arginase | H2O + L-arginine -> ornithine + urea | cytosol | 3.5.3.1 | P37818 | -
r_0816: ornithine carbamoyltransferase | carbamoyl phosphate + ornithine -> H+ + L-citrulline + phosphate | cytosol | 2.1.3.3 | P31317 | -
r_0208: argininosuccinate synthase | ATP + L-aspartate + L-citrulline <-> (N(omega)-L-arginino)succinic acid + AMP + diphosphate + H+ | cytosol | 6.3.4.5 | O94354 | 35347
r_0207: argininosuccinate lyase | (N(omega)-L-arginino)succinic acid <-> fumarate + L-arginine | cytosol | 4.3.2.1 | P40369 | -

Genes: P31318, O74548, P37818, P40369, O94354, O94330, O94346, P31317